One subsystem of GCA_900106755.1 (dienerlab/2026_strain_course), a genome-scale metabolic model of an organism or community that the file does not name: 5 reactions and 1 gene.

reaction | equation | compartment | EC | gene rule | PMID
GTP 7,8-8,9-dihydrolase | H2O + GTP → 2 H+ + Formate + 7,8-Dihydroneopterin 3'-triphosphate | cytosol | 3.5.4.16 | FNNN01000001_1_257 | -
formamidopyrimidine nucleoside triphosphate amidohydrolase | H2O + Formamidopyrimidine nucleoside triphosphate ⇌ H+ + Formate + 2,5-Diaminopyrimidine nucleoside triphosphate | cytosol | 3.5.4.16 | FNNN01000001_1_257 | -
2,5-Diaminopyrimidine nucleoside triphosphate mutase | 2,5-Diaminopyrimidine nucleoside triphosphate ⇌ 2,5-Diamino-6-(5'-triphosphoryl-3',4'-trihydroxy-2'-oxopentyl)- amino-4-oxopyrimidine | cytosol | 3.5.4.16 | FNNN01000001_1_257 | -
2-Amino-4-hydroxy-6-(erythro-1,2,3-trihydroxypropyl) dihydropteridine triphosphate hydrolase | 2,5-Diamino-6-(5'-triphosphoryl-3',4'-trihydroxy-2'-oxopentyl)- amino-4-oxopyrimidine → H2O + 7,8-Dihydroneopterin 3'-triphosphate | cytosol | 3.5.4.16 | FNNN01000001_1_257 | -
GTP 8,9-hydrolase | H2O + GTP → H+ + Formamidopyrimidine nucleoside triphosphate | cytosol | 3.5.4.16 | FNNN01000001_1_257 | -

Subsystem: 6-hydroxymethyl-dihydropterin diphosphate biosynthesis IV (Plasmodium)